GCF_003149285.1 (pascalaldo/bigg_models_data): Butanoate metabolism
Organism: an organism or community that the file does not name
12 reactions and 9 genes.
The model file names no subsystems; reactions are grouped by the subsystem or pathway that their identifiers have in BiGG, VMH, KEGG or MetaCyc, so a group may be only a fragment of its pathway.

1. AAAN
   Acetaldehyde + Acetyl-CoA + H+ + Nicotinamide adenine dinucleotide - reduced <-> S-acetoin + Coenzyme A + Nicotinamide adenine dinucleotide  (cytosol)

2. Alcohol dehydrogenase (butanol) NADP depnedent, EC 1.1.1.-, 1.1.1.1, 1.1.1.188, 1.1.1.2, 1.1.1.21
   Butanol + Nicotinamide adenine dinucleotide phosphate -> Butanal + H+ + Nicotinamide adenine dinucleotide phosphate - reduced  (cytosol)
   Genes: CLOINNGCF_003149285_13445

3. R R  butanediol dehydrogenase, EC 1.1.1.4
   R R 2 3 Butanediol + Nicotinamide adenine dinucleotide <-> R Acetoin + H+ + Nicotinamide adenine dinucleotide - reduced  (cytosol)
   Genes: CLOINNGCF_003149285_12085 or CLOINNGCF_003149285_12315

4. Acetoin dehydrogenase, EC 1.1.1.303
   R Acetoin + Nicotinamide adenine dinucleotide -> Diacetyl + H+ + Nicotinamide adenine dinucleotide - reduced  (cytosol)
   Genes: CLOINNGCF_003149285_11975

5. ACTD_1
   Diacetyl + Nicotinamide adenine dinucleotide - reduced + H+ -> R Acetoin + Nicotinamide adenine dinucleotide  (cytosol)
   Genes: CLOINNGCF_003149285_13520

6. Acetoin dehydrogenase
   R Acetoin + Nicotinamide adenine dinucleotide phosphate -> Diacetyl + H+ + Nicotinamide adenine dinucleotide phosphate - reduced  (cytosol)
   Genes: CLOINNGCF_003149285_11975

7. SAOR
   Diacetyl + Nicotinamide adenine dinucleotide - reduced + H+ -> S-acetoin + Nicotinamide adenine dinucleotide  (cytosol)
   Genes: CLOINNGCF_003149285_13520

8. Butyrate kinase, EC 2.7.2.7
   ATP + Butyrate (n-C4:0) <-> ADP + Butanoyl phosphate  (cytosol)

9. Phosphate butyryltransferase, EC 2.3.1.19
   Butanoyl-CoA + Phosphate <-> Butanoyl phosphate + Coenzyme A  (cytosol)
   Genes: CLOINNGCF_003149285_10090

10. 3-Hydroxybutanoyl-CoA:NADP+ oxidoreductase, EC 1.1.1.157, 1.1.1.35
   Acetoacetyl-CoA + H+ + Nicotinamide adenine dinucleotide phosphate - reduced <-> (S)-3-Hydroxybutanoyl-CoA + Nicotinamide adenine dinucleotide phosphate  (cytosol)
   Genes: CLOINNGCF_003149285_19445

11. HCO3 equilibration reaction, EC 4.2.1.1
   CO2 + H2O <-> H+ + Bicarbonate  (cytosol)
   Genes: CLOINNGCF_003149285_10480 (can also be spontaneous)

12. T2ECR
   Crotonoyl-CoA + H+ + Nicotinamide adenine dinucleotide phosphate - reduced -> Butanoyl-CoA + Nicotinamide adenine dinucleotide phosphate  (cytosol)
   Genes: CLOINNGCF_003149285_19460